ABC transporters - Burkholderia mallei BMQ
KEGG pathway bmaq02010
Organism: Burkholderia mallei BMQ (Prokaryotes > Bacteria > Betaproteobacteria > Burkholderia)
Genes are placed on KEGG's reference pathway by orthology. The organism may not use every step.
Class: Environmental Information Processing > Membrane transport

## Interactions and regulation (reference wiring, genes placed by orthology)
  Key: -> activation, -| inhibition, => induced expression, =| repressed expression, --- binding, -+- dissociation, ..> indirect effect, -/- lost interaction, ... state change.
  Sulfate/Thiosulfate is linked to the complex of cysA + cysW + cysT (relation type not given)
  Orthophosphate is linked to the complex of pstB + pstA + pstC + pstS (relation type not given)
  L-Lysine/L-Arginine/L-Ornithine is linked to the complex of DM76_980 [argT]/DM76_1947 [argT] + DM76_3228 [hisQ]/DM76_2164 [hisQ] + DM76_1937 [hisM]/DM76_3229 [hisM]/DM76_2163 [hisM] + DM76_1938 [hisP]/DM76_3230 [hisP]/DM76_2162 [hisP] (relation type not given)
  L-Glutamine is linked to the complex of DM76_4413 [glnQ] + DM76_4412 [glnP] + DM76_4411 [glnH] (relation type not given)
  Orthophosphoric monoester is linked to the complex of phnC + phnE (relation type not given)
  L-Histidine is linked to the complex of DM76_1938 [hisP]/DM76_3230 [hisP]/DM76_2162 [hisP] + DM76_3228 [hisQ]/DM76_2164 [hisQ] + DM76_1937 [hisM]/DM76_3229 [hisM]/DM76_2163 [hisM] + DM76_2165 [hisJ] (relation type not given)
  Capsular polysaccharide is linked to the complex of DM76_1456 [kpsM] + DM76_1458 [kpsT] + DM76_1455 [kpsE] (relation type not given)
  Lipopolysaccharide is linked to the complex of DM76_2443 [wzt] + DM76_2442 [wzm] (relation type not given)
  Taurine is linked to the complex of DM76_3860 [tauB] + DM76_3859 [tauC] + DM76_3861 [tauA] (relation type not given)
  Alkanesulfonate is linked to the complex of DM76_2900 [ssuB]/DM76_2913 [ssuB]/DM76_1176 [ssuB] + DM76_2899 [ssuC]/DM76_2914 [ssuC]/DM76_1175 [ssuC] + DM76_4919 [ssuA]/DM76_1177 [ssuA]/DM76_2911 [ssuA] (relation type not given)
  L-Glutamate/L-Aspartate is linked to the complex of DM76_611 [gltL] + DM76_613 [gltJ] + DM76_612 [gltK] + gltI (relation type not given)
  Lipo-oligosaccharide is linked to the complex of nodI + DM76_100 [nodJ] (relation type not given)
  Fe3+ is linked to the complex of DM76_3368 [afuC]/DM76_2638 [afuC] + DM76_3369 [afuB]/DM76_2639 [afuB] + DM76_3370 [afuA]/DM76_2640 [afuA] (relation type not given)
  Molybdate is linked to the complex of DM76_4134 [modC] + modB + modA/DM76_2397 [modA] (relation type not given)
  L-Cystine is linked to the complex of DM76_2307 [tcyC] + DM76_2308 [tcyB]/DM76_2886 [tcyB] + DM76_2309 [tcyA]/DM76_2887 [tcyA] (relation type not given)
  Lipoprotein is linked to the complex of lolD + DM76_313 [lolC_E_F] (relation type not given)
  Putrescine is linked to the complex of DM76_3130 [potI] + DM76_3132 [potG] + DM76_3133 [potF] + DM76_3131 [potH] (relation type not given)
  Lipopolysaccharide is linked to the complex of DM76_1066 [lptB] + DM76_2007 [lptG] + DM76_2008 [lptF] (relation type not given)
  Maltose/Maltodextrin is linked to DM76_1708 [malK]/DM76_2316 [msmX]/DM76_3536 [msmX] (relation type not given)
  Betaine/Choline/L-Proline is linked to choX/DM76_4760 [proX]/DM76_4765 [proX] (relation type not given)
  Betaine/Choline/L-Proline is linked to the complex of DM76_3000 [opuA] + DM76_2998 [opuBD]/DM76_3001 [opuBD] + DM76_3002 [opuC] (relation type not given)
  Galactose oligosaccharide/Cyclomaltodextrin/Maltodextrin is linked to DM76_1708 [malK]/DM76_2316 [msmX]/DM76_3536 [msmX] (relation type not given)
  L-Valine/L-Leucine/L-Isoleucine is linked to the complex of DM76_1167 [livF] group (DM76_1167 [livF], DM76_945 [livF], DM76_953 [livF], DM76_2458 [livF], DM76_2101 [livF]) + DM76_952 [livG] group (DM76_952 [livG], DM76_2100 [livG], DM76_1166 [livG], DM76_944 [livG], DM76_2457 [livG]) + DM76_1165 [livM]/DM76_948 [livM]/DM76_2456 [livM] + DM76_1164 [livH] group (DM76_1164 [livH], DM76_947 [livH], DM76_951 [livH], DM76_2455 [livH], DM76_2099 [livH]) + DM76_1163 [livK] group (DM76_1163 [livK], DM76_916 [livK], DM76_946 [livK], DM76_950 [livK], DM76_2585 [livK], DM76_975 [livK], DM76_1934 [livK], DM76_3725 [livK], DM76_2987 [livK]) (relation type not given)
  Melibiose/Raffinose/Isomaltotriose is linked to DM76_2316 [msmX]/DM76_3536 [msmX] (relation type not given)
  Mannitol/D-Sorbitol is linked to the complex of DM76_1708 [malK]/DM76_2316 [msmX]/DM76_3536 [msmX] + DM76_1706 [smoG] + DM76_1705 [smoF] + DM76_1704 [smoE] (relation type not given)
  D-Methionine is linked to the complex of DM76_1820 [metN] + DM76_1821 [metI] + DM76_1822 [metQ]/DM76_824 [metQ] (relation type not given)
  Urea is linked to the complex of urtE + urtD + urtC + urtB + DM76_2272 [urtA] (relation type not given)
  Sucrose/Maltose/alpha,alpha-Trehalose is linked to DM76_2316 [msmX]/DM76_3536 [msmX] (relation type not given)
  Oligopeptide is linked to the complex of DM76_4084 [oppF] + DM76_4085 [oppD] + DM76_4086 [oppC] + DM76_4087 [oppB] + DM76_4088 [oppA] (relation type not given)
  Dipeptide/Heme/5-Aminolevulinate is linked to the complex of DM76_489 [dppF] + DM76_488 [dppD] + DM76_486 [dppC] + DM76_485 [dppB] + DM76_484 [dppA]/DM76_590 [dppA] (relation type not given)
  alpha,alpha-Trehalose/Maltose is linked to DM76_1708 [malK] (relation type not given)
  Glutathione is linked to the complex of nikE + gsiD + DM76_3477 [gsiC] + DM76_3476 [gsiB] (relation type not given)
  Cellobiose is linked to DM76_2316 [msmX]/DM76_3536 [msmX] (relation type not given)
  alpha-1,5-L-Arabinobiose/alpha-1,5-L-Arabinotriose/alpha-1,5-L-Arabinotetraose is linked to DM76_2316 [msmX]/DM76_3536 [msmX] (relation type not given)
  Chitobiose is linked to DM76_2316 [msmX]/DM76_3536 [msmX] (relation type not given)
  Phospholipid is linked to the complex of DM76_1219 [mlaF]/DM76_756 [mlaF] + DM76_1218 [mlaE]/DM76_755 [mlaE] + DM76_1215 [mlaC]/DM76_4432 [mlaC] + DM76_1217 [mlaD]/DM76_757 [mlaD] + DM76_1214 [mlaB] (relation type not given)
  Fe(III)hydroxamate is linked to the complex of DM76_2957 [fhuD] + DM76_2955 [fhuB] + DM76_2954 [fhuC] (relation type not given)
  D-Glucose/D-Mannose is linked to the complex of DM76_2316 [msmX]/DM76_3536 [msmX] + DM76_2315 [gtsC] + DM76_2314 [gtsB] + DM76_2313 [gtsA] (relation type not given)
  L-Arabinose is linked to the complex of DM76_658 [araG] + DM76_657 [araH] + DM76_659 [araF] (relation type not given)
  AI-2/D-Ribose/D-Xylose is linked to the complex of DM76_3288 [rbsA]/DM76_2945 [rbsA] + DM76_3286 [rbsC]/DM76_3287 [rbsC]/DM76_2946 [rbsC] + DM76_3289 [rbsB]/DM76_2944 [rbsB]/DM76_3744 [rbsB] (relation type not given)
  Xylitol is linked to the complex of DM76_4664 [xltA] + DM76_4665 [xltB] + DM76_4666 [xltC] (relation type not given)
  sn-Glycerol 3-phosphate is linked to the complex of DM76_1232 [ugpC] + DM76_1233 [ugpE] + DM76_1234 [ugpA] + DM76_1235 [ugpB] (relation type not given)

## Genes
  DM76_94: sulfate ABC transporter, sulfate-binding family protein [K23163]
  cysT (DM76_93): sulfate ABC transporter, permease protein CysT [K02046]
  cysW (DM76_92): sulfate ABC transporter, permease protein CysW [K02047]
  cysA (DM76_91): sulfate ABC transporter, ATP-binding family protein [K02045; EC 7.3.2.3]
  DM76_3861: substrate binding domain of ABC-type glycine betaine transport system family protein [K15551]
  DM76_3859: binding--dependent transport system inner membrane component family protein [K15552]
  DM76_3860: ABC transporter family protein [K10831; EC 7.6.2.7]
  DM76_4919: ABC transporter, substrate-binding , aliphatic sulfonates family protein [K15553]
  DM76_1177: bacterial extracellular solute-binding s, 3 family protein [K15553]
  DM76_2911: NMT1-like family protein [K15553]
  DM76_2899: binding--dependent transport system inner membrane component family protein [K15554]
  DM76_2914: binding--dependent transport system inner membrane component family protein [K15554]
  DM76_1175: binding--dependent transport system inner membrane component family protein [K15554]
  DM76_2900: ABC transporter family protein [K15555; EC 7.6.2.14]
  DM76_2913: ABC transporter family protein [K15555; EC 7.6.2.14]
  DM76_1176: ABC transporter family protein [K15555; EC 7.6.2.14]
  modA (DM76_4132): molybdate ABC transporter, periplasmic molybdate-binding protein [K02020]
  DM76_2397: bacterial extracellular solute-binding family protein [K02020]
  modB (DM76_4133): molybdate ABC transporter, permease protein [K02018]
  DM76_4134: ABC transporter family protein [K02017; EC 7.3.2.5]
  DM76_3370: bacterial extracellular solute-binding family protein [K02012]
  DM76_2640: bacterial extracellular solute-binding family protein [K02012]
  DM76_3369: binding--dependent transport system inner membrane component family protein [K02011]
  DM76_2639: binding--dependent transport system inner membrane component family protein [K02011]
  DM76_3368: ABC transporter family protein [K02010; EC 7.2.2.7]
  DM76_2638: ABC transporter family protein [K02010; EC 7.2.2.7]
  DM76_3133: bacterial extracellular solute-binding family protein [K11073]
  DM76_3130: binding--dependent transport system inner membrane component family protein [K11074]
  DM76_3131: binding--dependent transport system inner membrane component family protein [K11075]
  DM76_3132: polyamine ABC transporter, ATP-binding family protein [K11076; EC 7.6.2.16]
  DM76_4760: substrate binding domain of ABC-type glycine betaine transport system family protein [K02002]
  DM76_4765: substrate binding domain of ABC-type glycine betaine transport system family protein [K02002]
  choX (DM76_4770): choline ABC transporter, periplasmic binding family protein [K02002]
  DM76_3002: substrate binding domain of ABC-type glycine betaine transport system family protein [K05845]
  DM76_2998: binding--dependent transport system inner membrane component family protein [K05846]
  DM76_3001: binding--dependent transport system inner membrane component family protein [K05846]
  DM76_3000: ABC transporter family protein [K05847; EC 7.6.2.9]
  DM76_1708: ABC transporter family protein [K10111; EC 7.5.2.-]
  DM76_2316: ABC transporter family protein [K10112; EC 7.5.2.-]
  DM76_3536: ABC transporter family protein [K10112; EC 7.5.2.-]
  DM76_1704: bacterial extracellular solute-binding family protein [K10227]
  DM76_1705: binding--dependent transport system inner membrane component family protein [K10228]
  DM76_1706: binding--dependent transport system inner membrane component family protein [K10229]
  DM76_1215: putative signal peptide protein [K07323]
  DM76_4432: putative signal peptide protein [K07323]
  DM76_1217: mce related family protein [K02067]
  DM76_757: mce related family protein [K02067]
  DM76_1218: hypothetical protein [K02066]
  DM76_755: hypothetical protein [K02066]
  DM76_1214: STAS domain protein [K07122]
  DM76_1219: ABC transporter family protein [K02065]
  DM76_756: ABC transporter family protein [K02065]
  DM76_2313: putative sugar-binding periplasmic protein [K17315]
  DM76_2314: binding--dependent transport system inner membrane component family protein [K17316]
  DM76_2315: binding--dependent transport system inner membrane component family protein [K17317]
  DM76_3289: ABC sugar (Ribose) transporter, periplasmic substrate-binding subunit [K10439]
  DM76_2944: periplasmic binding s and sugar binding domain of LacI family protein [K10439]
  DM76_3744: periplasmic binding s and sugar binding domain of LacI family protein [K10439]
  DM76_3286: branched-chain amino acid transport system / permease component family protein [K10440]
  DM76_3287: putative membrane protein [K10440]
  DM76_2946: branched-chain amino acid transport system / permease component family protein [K10440]
  DM76_3288: ABC transporter family protein [K10441; EC 7.5.2.7]
  DM76_2945: ABC transporter family protein [K10441; EC 7.5.2.7]
  DM76_659: periplasmic binding s and sugar binding domain of LacI family protein [K10537]
  DM76_657: branched-chain amino acid transport system / permease component family protein [K10538]
  DM76_658: ABC transporter family protein [K10539; EC 7.5.2.12]
  DM76_4666: periplasmic binding s and sugar binding domain of LacI family protein [K17205]
  DM76_4665: branched-chain amino acid transport system / permease component family protein [K17206]
  DM76_4664: ABC transporter family protein [K17207]
  DM76_1235: bacterial extracellular solute-binding family protein [K05813]
  DM76_1234: binding--dependent transport system inner membrane component family protein [K05814]
  DM76_1233: binding--dependent transport system inner membrane component family protein [K05815]
  DM76_1232: ABC transporter family protein [K05816; EC 7.6.2.10]
  pstS (DM76_2735): phosphate ABC transporter, phosphate-binding protein PstS [K02040]
  pstC (DM76_2736): phosphate ABC transporter, permease protein PstC [K02037]
  pstA (DM76_2737): phosphate ABC transporter, permease protein PstA [K02038]
  pstB (DM76_2738): phosphate ABC transporter, ATP-binding protein [K02036; EC 7.3.2.1]
  phnE (DM76_1354): phosphonate ABC transporter, permease protein PhnE [K02042]
  phnC (DM76_1357): phosphonate ABC transporter, ATP-binding protein [K02041; EC 7.3.2.2]
  DM76_980: bacterial extracellular solute-binding s, 3 family protein [K10013]
  DM76_1947: lysine-arginine-ornithine-binding periplasmic family protein [K10013]
  DM76_1937: amino ABC transporter, permease , 3-TM region, His/Glu/Gln/Arg/opine family domain protein [K10015]
  DM76_3229: amino ABC transporter, permease , 3-TM region, His/Glu/Gln/Arg/opine family domain protein [K10015]
  DM76_2163: amino ABC transporter, permease , 3-TM region, His/Glu/Gln/Arg/opine family domain protein [K10015]
  DM76_3228: amino ABC transporter, permease , 3-TM region, His/Glu/Gln/Arg/opine family domain protein [K10016]
  DM76_2164: amino ABC transporter, permease , 3-TM region, His/Glu/Gln/Arg/opine family domain protein [K10016]
  DM76_1938: ABC transporter family protein [K10017; EC 7.4.2.1]
  DM76_3230: ABC transporter family protein [K10017; EC 7.4.2.1]
  DM76_2162: ABC transporter family protein [K10017; EC 7.4.2.1]
  DM76_2165: lysine-arginine-ornithine-binding periplasmic family protein [K10014]
  DM76_4411: bacterial extracellular solute-binding s, 3 family protein [K10036]
  DM76_4412: amino ABC transporter, permease , 3-TM region, His/Glu/Gln/Arg/opine family domain protein [K10037]
  DM76_4413: ABC transporter family protein [K10038; EC 7.4.2.1]
  gltI (DM76_614): glutamate/aspartate periplasmic-binding protein [K10001]
  DM76_612: amino ABC transporter, permease , 3-TM region, His/Glu/Gln/Arg/opine family domain protein [K10002]
  DM76_613: amino ABC transporter, permease , 3-TM region, His/Glu/Gln/Arg/opine family domain protein [K10003]
  DM76_611: ABC transporter family protein [K10004; EC 7.4.2.1]
  DM76_2309: bacterial extracellular solute-binding s, 3 family protein [K02424]
  DM76_2887: bacterial extracellular solute-binding s, 3 family protein [K02424]
  DM76_2308: amino ABC transporter, permease , 3-TM region, His/Glu/Gln/Arg/opine family domain protein [K10009]
  DM76_2886: amino ABC transporter, permease , 3-TM region, His/Glu/Gln/Arg/opine family domain protein [K10009]
  DM76_2307: ABC transporter family protein [K10010; EC 7.4.2.1]
  DM76_1163: periplasmic binding domain protein [K01999]
  DM76_916: receptor ligand binding region family protein [K01999]
  DM76_946: branched-chain amino acid ABC transporter, periplasmic branched-chain amino acid-binding protein [K01999]
  DM76_950: receptor ligand binding region family protein [K01999]
  DM76_2585: periplasmic binding domain protein [K01999]
  DM76_975: receptor ligand binding region family protein [K01999]
  DM76_1934: receptor ligand binding region family protein [K01999]
  DM76_3725: receptor ligand binding region family protein [K01999]
  DM76_2987: receptor ligand binding region family protein [K01999]
  DM76_1164: branched-chain amino acid transport system / permease component family protein [K01997]
  DM76_947: branched-chain amino acid transport system / permease component family protein [K01997]
  DM76_951: branched-chain amino acid transport system / permease component family protein [K01997]
  DM76_2455: branched-chain amino acid transport system / permease component family protein [K01997]
  DM76_2099: branched-chain amino acid transport system / permease component family protein [K01997]
  DM76_952: branched-chain amino acid transport system / permease component family protein [K01995]
  DM76_2100: branched-chain amino acid transport system / permease component family protein [K01995]
  DM76_1165: branched-chain amino acid transport system / permease component family protein [K01998]
  DM76_948: branched-chain amino acid transport system / permease component family protein [K01998]
  DM76_2456: branched-chain amino acid transport system / permease component family protein [K01998]
  DM76_1166: ABC transporter family protein [K01995]
  DM76_944: ABC transporter family protein [K01995]
  DM76_2457: ABC transporter family protein [K01995]
  DM76_1167: ABC transporter family protein [K01996]
  DM76_945: ABC transporter family protein [K01996]
  DM76_953: ABC transporter family protein [K01996]
  DM76_2458: ABC transporter family protein [K01996]
  DM76_2101: ABC transporter family protein [K01996]
  DM76_1822: lipo, YaeC family protein [K02073]
  DM76_824: lipo, YaeC family protein [K02073]
  DM76_1821: binding--dependent transport system inner membrane component family protein [K02072]
  DM76_1820: ABC transporter family protein [K02071]
  DM76_2272: periplasmic binding domain protein [K11959]
  urtB (DM76_2271): urea ABC transporter, permease protein UrtB [K11960]
  urtC (DM76_2270): urea ABC transporter, permease protein UrtC [K11961]
  urtD (DM76_2269): urea ABC transporter, ATP-binding protein UrtD [K11962]
  urtE (DM76_2268): urea ABC transporter, ATP-binding protein UrtE [K11963]
  DM76_4088: bacterial extracellular solute-binding s, 5 Middle family protein [K15580]
  DM76_4087: binding--dependent transport system inner membrane component family protein [K15581]
  DM76_4086: binding--dependent transport system inner membrane component family protein [K15582]
  DM76_4085: hypothetical protein [K15583]
  DM76_4084: hypothetical protein [K10823]
  DM76_484: bacterial extracellular solute-binding s, 5 Middle family protein [K12368]
  DM76_590: bacterial extracellular solute-binding s, 5 Middle family protein [K12368]
  DM76_485: binding--dependent transport system inner membrane component family protein [K12369]
  DM76_486: binding--dependent transport system inner membrane component family protein [K12370]
  DM76_488: hypothetical protein [K12371]
  DM76_489: hypothetical protein [K12372]
  DM76_3476: bacterial extracellular solute-binding s, 5 Middle family protein [K13889]
  DM76_3477: binding--dependent transport system inner membrane component family protein [K13890]
  gsiD (DM76_3478): glutathione transport system permease protein gsiD [K13891]
  nikE (DM76_3475): nickel import ATP-binding protein NikE [K13892]
  DM76_233: bacterial extracellular solute-binding s, 5 Middle family protein [K13893]
  DM76_232: binding--dependent transport system inner membrane component family protein [K13894]
  DM76_231: binding--dependent transport system inner membrane component family protein [K13895]
  nikE (DM76_230): nickel import ATP-binding protein NikE [K13896]
  DM76_2957: periplasmic binding family protein [K23227]
  DM76_2955: fecCD transport family protein [K23228]
  DM76_2954: putative siderophore transport system ATP-binding protein YusV [K10829; EC 7.2.2.16]
  DM76_1455: chain length determinant family protein [K10107]
  DM76_1456: ABC-2 type transporter family protein [K09688]
  DM76_1458: ABC transporter family protein [K09689; EC 7.6.2.12]
  DM76_2442: ABC-2 type transporter family protein [K09690]
  DM76_2443: ABC transporter family protein [K09691; EC 7.5.2.14]
  DM76_100: ABC-2 type transporter, NodJ family protein [K09694]
  nodI (DM76_99): nodulation ABC transporter NodI [K09695]
  DM76_313: liporeleasing system, transmembrane , LolC/E family protein [K09808]
  lolD (DM76_312): liporeleasing system, ATP-binding protein [K09810; EC 7.6.2.-]
  DM76_2008: putative permease YjgP/YjgQ family protein [K07091]
  DM76_2007: putative permease YjgP/YjgQ family protein [K11720]
  DM76_1066: ABC transporter family protein [K06861; EC 7.5.2.5]
  DM76_2849: ABC-2 transporter family protein [K19341]
  DM76_2850: ABC transporter family protein [K19340]
  msbA (DM76_2512): lipid A export permease/ATP-binding protein MsbA [K11085; EC 7.5.2.6]
  DM76_839: ABC transporter family protein [K13409]
  DM76_1586: ABC transporter family protein [K24821]
  DM76_2959: cyclic peptide transporter family protein [K06160]
  DM76_1224: ABC transporter family protein [K02471]
